Ubiquinone and other terpenoid-quinone biosynthesis in an organism or community that the file does not name
Subsystem of Pseudomonas_E_qingdaonensis_S5_bc5_testmultiplegenomes (TheMEMOLab/SalmonMicrobialGenomeAtlas_SMGA), a genome-scale metabolic model of an organism or community that the file does not name. It holds 19 reactions and 8 genes.

1. Chorismate pyruvate lyase (CHRPL), EC 4.1.3.40
   chorismate => 4-hydroxybenzoate + Pyruvate  (cytosol)
   Genes: Pseudomonas_E_qingdaonensis_S5_bc5__testmultiplegenomes.RAST.CDS.5086

2. Hydroxybenzoate octaprenyltransferase (HBZOPT), EC 2.5.1.39
   4-hydroxybenzoate + all-trans-Octaprenyl diphosphate => 3-Octaprenyl-4-hydroxybenzoate + Diphosphate  (cytosol)
   Genes: Pseudomonas_E_qingdaonensis_S5_bc5__testmultiplegenomes.RAST.CDS.5087

3. Octaprenyl-hydroxybenzoate decarboxylase (OPHBDC), EC 4.1.1.98
   3-Octaprenyl-4-hydroxybenzoate + H+ => 2-Octaprenylphenol + CO2  (cytosol)
   Genes: Pseudomonas_E_qingdaonensis_S5_bc5__testmultiplegenomes.RAST.CDS.4941

4. R04987 (NOPHMO)
   2-Octaprenylphenol + H+ + NADPH + O2 => 2-Octaprenyl-6-hydroxyphenol + H2O + NADP+  (cytosol)
   Genes: Pseudomonas_E_qingdaonensis_S5_bc5__testmultiplegenomes.RAST.CDS.6201 or Pseudomonas_E_qingdaonensis_S5_bc5__testmultiplegenomes.RAST.CDS.4919

5. 2-octaprenyl-6-hydroxyphenol methylase (OHPHM), EC 2.1.1.222
   2-Octaprenyl-6-hydroxyphenol + S-Adenosyl-L-methionine => 2-Octaprenyl-6-methoxyphenol + S-Adenosyl-L-homocysteine + H+  (cytosol)
   Genes: Pseudomonas_E_qingdaonensis_S5_bc5__testmultiplegenomes.RAST.CDS.3483 or Pseudomonas_E_qingdaonensis_S5_bc5__testmultiplegenomes.RAST.CDS.3483

6. 2-octaprenyl-6-methoxyphenol hydroxylase (anaerobic) (OMPHHX3)
   2-Octaprenyl-6-methoxyphenol + 2 ATP + 3 H2O + NAD+ => 2-Octaprenyl-6-methoxy-1,4-benzoquinol + 2 ADP + 3 H+ + NADH + 2 phosphate  (cytosol)

7. 2-Octaprenyl-6-methoxy-benzoquinol methylase (OMBZLM), EC 2.1.1.201
   2-Octaprenyl-6-methoxy-1,4-benzoquinol + S-Adenosyl-L-methionine => 2-Octaprenyl-3-methyl-6-methoxy- 1,4-benzoquinol + S-Adenosyl-L-homocysteine + H+  (cytosol)
   Genes: Pseudomonas_E_qingdaonensis_S5_bc5__testmultiplegenomes.RAST.CDS.5729

8. 2-Octaprenyl-3-methyl-6-methoxy-1,4-benzoquinol hydroxylase (anaerobic) (OMMBLHX3)
   2-Octaprenyl-3-methyl-6-methoxy- 1,4-benzoquinol + 2 ATP + 3 H2O + NAD+ => 2-Octaprenyl-3-methyl-5-hydroxy-6-methoxy-1,4-benzoquinol + 2 ADP + 3 H+ + NADH + 2 phosphate  (cytosol)

9. 3-Dimethylubiquinonol 3-methyltransferase (DMQMT), EC 2.1.1.64
   2-Octaprenyl-3-methyl-5-hydroxy-6-methoxy-1,4-benzoquinol + S-Adenosyl-L-methionine => S-Adenosyl-L-homocysteine + H+ + Ubiquinol-8  (cytosol)
   Genes: Pseudomonas_E_qingdaonensis_S5_bc5__testmultiplegenomes.RAST.CDS.3483

10. 3-demethylubiquinone-9 3-o-methyltransferase (DMQMT2)
   S-Adenosyl-L-methionine + 2-Octaprenyl-3-methyl-5-hydroxy-6-methoxy-1,4-benzoquinone <=> S-Adenosyl-L-homocysteine + Ubiquinone-8  (cytosol)
   Genes: Pseudomonas_E_qingdaonensis_S5_bc5__testmultiplegenomes.RAST.CDS.3483 or Pseudomonas_E_qingdaonensis_S5_bc5__testmultiplegenomes.RAST.CDS.3483

11. rxn03396 (R04989)
   2-Octaprenyl-6-methoxyphenol + NADPH + O2 => 2-Octaprenyl-6-methoxy-1,4-benzoquinone + H2O + H+ + NADP+  (cytosol)
   Genes: Pseudomonas_E_qingdaonensis_S5_bc5__testmultiplegenomes.RAST.CDS.4920

12. 2-Octaprenylphenol hydroxylase (anaerobic) (OPHHX3)
   2-Octaprenylphenol + 2 ATP + 3 H2O + NAD+ => 2-Octaprenyl-6-hydroxyphenol + 2 ADP + 3 H+ + NADH + 2 phosphate  (cytosol)

13. isochorismate synthase (ICHORS), EC 5.4.4.2
   chorismate <=> Isochorismate  (cytosol)

14. 2-succinyl-6-hydroxy-2,4-cyclohexadiene-1-carboxylate synthase (SHCHCS)
   Isochorismate + Succinic semialdehyde => 2-Succinyl-6-hydroxy-2,4-cyclohexadiene-1-carboxylate + Pyruvate  (cytosol)

15. O-succinylbenzoate-CoA synthase (SUCBZS), EC 4.2.1.113
   2-Succinyl-6-hydroxy-2,4-cyclohexadiene-1-carboxylate => H2O + o-Succinylbenzoate  (cytosol)

16. o-succinylbenzoate-CoA ligase (SUCBZL), EC 6.2.1.26
   ATP + CoA + o-Succinylbenzoate => AMP + Diphosphate + O-Succinylbenzoyl-CoA  (cytosol)

17. naphthoate synthase (NPHS), EC 4.1.3.36
   O-Succinylbenzoyl-CoA => CoA + 1,4-Dihydroxy-2-naphthoate  (cytosol)

18. 1,4-dihydroxy-2-naphthoate octaprenyltransferase (DHNAOT4), EC 2.5.1.74
   1,4-Dihydroxy-2-naphthoate + H+ + all-trans-Octaprenyl diphosphate => 2-Demethylmenaquinol 8 + CO2 + Diphosphate  (cytosol)

19. S-adenosylmethione:2-demthylmenaquinole methyltransferase (menaquinone 8) (AMMQLT8), EC 2.1.1.163
   2-Demethylmenaquinol 8 + S-Adenosyl-L-methionine => S-Adenosyl-L-homocysteine + H+ + Menaquinol 8  (cytosol)

Genes: Pseudomonas_E_qingdaonensis_S5_bc5__testmultiplegenomes.RAST.CDS.5086, Pseudomonas_E_qingdaonensis_S5_bc5__testmultiplegenomes.RAST.CDS.3483, Pseudomonas_E_qingdaonensis_S5_bc5__testmultiplegenomes.RAST.CDS.5087, Pseudomonas_E_qingdaonensis_S5_bc5__testmultiplegenomes.RAST.CDS.6201, Pseudomonas_E_qingdaonensis_S5_bc5__testmultiplegenomes.RAST.CDS.4919, Pseudomonas_E_qingdaonensis_S5_bc5__testmultiplegenomes.RAST.CDS.5729, Pseudomonas_E_qingdaonensis_S5_bc5__testmultiplegenomes.RAST.CDS.4941, Pseudomonas_E_qingdaonensis_S5_bc5__testmultiplegenomes.RAST.CDS.4920